One subsystem of Roseibacterium-elongatum (paromita98/RECONSTRUCTION-OF-GENOME-SCALE-METABOLIC-MODEL), a genome-scale metabolic model of Roseicyclus elongatus: 8 reactions and 1 gene.

- 2 H+ + NADH + 1-Pyrroline-2-carboxylate → NAD + L-Proline in the cytosol. L-proline:NAD+ 2-oxidoreductase (EC 1.5.1.49, 1.5.1.1), no gene assigned.
- 2 H+ + NADPH + 1-Pyrroline-2-carboxylate → NADP + L-Proline in the cytosol. L-proline:NADP+ 2-oxidoreductase (EC 1.5.1.49, 1.5.1.1), no gene assigned.
- NAD + L-Pipecolate → 2 H+ + NADH + delta1-Piperideine-2-carboxylate in the cytosol. L-Pipecolate:NAD+ 2-oxidoreductase (EC 1.5.1.49, 1.5.1.1), no gene assigned.
- NADP + L-Pipecolate → 2 H+ + NADPH + delta1-Piperideine-2-carboxylate in the cytosol. L-Pipecolate:NADP+ 2-oxidoreductase (EC 1.5.1.49, 1.5.1.1), no gene assigned.
- PPi + alpha-Aminoadipoyl-C6-AMP → ATP + L-2-Aminoadipate in the cytosol. L-2-Aminoadipate-6-semialdehyde:NAD(P)+ 6-oxidoreductase (EC 1.2.1.31), no gene assigned.
- 2-Oxoglutarate + L-2-Aminoadipate ⇌ L-Glutamate + 2-Oxoadipate in the cytosol. L-2-Aminoadipate:2-oxoglutarate aminotransferase (EC 2.6.1.39), encoded by NZ_CP004372_1_2228363_2227239.
- H2O + NAD + 2-Aminoadipate 6-semialdehyde ⇌ 2 H+ + NADH + L-2-Aminoadipate in the cytosol. L-2-Aminoadipate-6-semialdehyde:NAD+ 6-oxidoreductase (EC 1.2.1.31), no gene assigned.
- H2O + NADP + 2-Aminoadipate 6-semialdehyde ⇌ 2 H+ + NADPH + L-2-Aminoadipate in the cytosol. L-2-Aminoadipate-6-semialdehyde:NADP+ 6-oxidoreductase (EC 1.2.1.31), no gene assigned.

Subsystem: L-lysine degradation V